GintestinalisAssemblageAWB (maureencarey/paradigm), a genome-scale metabolic model of an organism or community that the file does not name: subsystems with one or two reactions
The model file names no subsystems; reactions are grouped by the subsystem or pathway that their identifiers have in BiGG, VMH, KEGG or MetaCyc, so a group may be only a fragment of its pathway.

- Glycine + NAD+ + 5,6,7,8-Tetrahydrofolate => CO2 + 5,10-Methylenetetrahydrofolate + NADH + Ammonium in the cytoplasm. Glycine Cleavage System (EC 1.4.4.2, 1.8.1.4, 2.1.2.10), encoded by GL50803_33769-t26_1-p1.
- 5-Formyltetrahydrofolate + ATP => ADP + 5,10-Methenyltetrahydrofolate + Phosphate in the cytoplasm. 5 formethyltetrahydrofolate cyclo ligase (EC 6.3.3.2), encoded by GL50803_88392.
Subsystem: Folate Metabolism

- ATP + H2O => ADP + H+ + Phosphate in the cytoplasm. Nucleoside-triphosphatase (ATP) (EC 3.6.3.3, 3.6.3.38, 3.6.3.28, 3.6.3.21, 3.6.3.32, 3.6.3.34, 3.6.3.31, 3.6.3.20, 3.6.3.47, 3.6.3.41, 3.6.4.3, 3.6.4.7, 3.6.3.51, 3.6.4.1, 3.6.4.11, 3.6.3.6, 3.6.3.26, 3.6.3.7, 3.6.3.4, 3.6.3.49, 3.6.4.6, 3.6.4.9, 3.6.3.11, 3.6.1.3, 3.6.3.22, 3.6.3.5, 3.6.3.29, 3.6.3.18, 3.6.3.42, 3.6.3.17, 3.6.3.44, 3.6.3.19, 3.6.3.2, 3.6.3.25, 3.6.3.14, 3.6.4.8, 3.6.3.43, 3.6.3.30, 3.6.3.23, 3.6.3.8, 3.6.3.37, 3.6.3.15, 3.6.3.48, 3.6.3.36, 3.6.3.12, 3.6.4.4, 3.6.3.27, 3.6.3.24, 3.6.3.52, 3.6.3.1, 3.6.4.5, 3.6.3.54, 3.6.3.39, 3.6.1.8, 3.6.4.13, 3.6.3.10, 3.6.3.16, 3.6.1.15, 3.6.1.5, 3.6.4.2, 3.6.3.33, 3.6.3.50, 3.6.3.35, 3.6.4.12, 3.6.3.9, 3.6.3.40, 3.6.4.10, 3.6.3.53, 3.6.3.46), encoded by GL50803_17121-t26_1-p1 or GL50803_88765-t26_1-p1 or GL50803_16867-t26_1-p1.
- ATP + H2O => ADP + H+ + Phosphate in the cytoplasm. ATP maintenance requirement (EC 3.6.3.3, 3.6.3.38, 3.6.3.28, 3.6.3.21, 3.6.3.32, 3.6.3.34, 3.6.3.31, 3.6.3.20, 3.6.3.47, 3.6.3.41, 3.6.4.3, 3.6.4.7, 3.6.3.51, 3.6.4.1, 3.6.4.11, 3.6.3.6, 3.6.3.26, 3.6.3.7, 3.6.3.4, 3.6.3.49, 3.6.4.6, 3.6.4.9, 3.6.3.11, 3.6.1.3, 3.6.3.22, 3.6.3.5, 3.6.3.29, 3.6.3.18, 3.6.3.42, 3.6.3.17, 3.6.3.44, 3.6.3.19, 3.6.3.2, 3.6.3.25, 3.6.3.14, 3.6.4.8, 3.6.3.43, 3.6.3.30, 3.6.3.23, 3.6.3.8, 3.6.3.37, 3.6.3.15, 3.6.3.48, 3.6.3.36, 3.6.3.12, 3.6.4.4, 3.6.3.27, 3.6.3.24, 3.6.3.52, 3.6.3.1, 3.6.4.5, 3.6.3.54, 3.6.3.39, 3.6.1.8, 3.6.4.13, 3.6.3.10, 3.6.3.16, 3.6.1.15, 3.6.1.5, 3.6.4.2, 3.6.3.33, 3.6.3.50, 3.6.3.35, 3.6.4.12, 3.6.3.9, 3.6.3.40, 3.6.4.10, 3.6.3.53, 3.6.3.46), encoded by GL50803_8227 or GL50803_94322 or GL50803_9133 or GL50803_92223 or GL50803_16575 or GL50803_16650 or GL50803_3470.
Subsystem: Biomass and maintenance functions

- D Arabinose + NADP+ => D Arabinono 1 4 lactone + H+ + NADPH in the cytoplasm. D arabinose 1 dehydrogenase  NADP (EC 1.1.1.117), encoded by GL50803_7260-t26_1-p1.
- D Arabinose + NAD+ => D Arabinono 1 4 lactone + H+ + NADH in the cytoplasm. ARAB1D1 (EC 1.1.1.117, 1.1.1.116), encoded by GL50803_7260-t26_1-p1.
Subsystem: Arabinose Metabolism

- H+ + Nicotinate + 5-Phospho-alpha-D-ribose 1-diphosphate => Nicotinate D-ribonucleotide + Diphosphate in the cytoplasm. NAPRTase (rev) (EC 2.4.2.11), encoded by GL50803_9038-t26_1-p1.
Subsystem: Nicotinate and nicotinamide metabolism

- UDP-N-acetyl-D-glucosamine => UDP-N-acetyl-D-galactosamine in the cytoplasm. UDP-N-acetylglucosamine 4-epimerase (EC 5.1.3.2, 5.1.3.7), encoded by GL50803_7982-t26_1-p1.
Subsystem: Aminosugar metabolism

- FMN + H2O => Phosphate + Riboflavin C17H20N4O6 in the cytoplasm. Acid phosphatase (FMN) (EC 3.1.3.2, 3.1.3.102), encoded by GL50803_8716-t26_1-p1.
- 2 5 diamino 6 ribitylamino 4 3H pyrimidinone 5 phosphate + H2O + H+ => 5-Amino-6-(5'-phosphoribitylamino)uracil + Ammonium in the cytoplasm. 2 5 diamino 6 ribitylamino 4 3H  pyrimidinone 5  phosphate deaminase, encoded by GL50803_16328-t26_1-p1.
Subsystem: Riboflavin metabolism

- H+ + NADH + Propanal => NAD+ + 1-Propanol in the cytoplasm. Alcohol dehydrogenase Propanal (EC 1.1.1.1, 1.1.1.202, 1.1.1.2, 1.1.1.51, 1.1.1.21), encoded by GL50803_13350-t26_1-p1.
Subsystem: 1 2 Propanediol Catabolism

- L-Arginine [extracellular] + ATP [cytoplasm] + H2O [cytoplasm] => ADP [cytoplasm] + L-Arginine [cytoplasm] + H+ [cytoplasm] + Phosphate [cytoplasm]. L-arginine transport via ABC system (EC 3.6.3.21), encoded by GL50803_16575-t26_1-p1.
- ATP [cytoplasm] + H2O [cytoplasm] + L-Lysine [extracellular] => ADP [cytoplasm] + H+ [cytoplasm] + L-Lysine [cytoplasm] + Phosphate [cytoplasm]. L-lysine transport via ABC system (EC 3.6.3.21), no gene assigned.
Subsystem: ATP-driven transport

- 3-Hydroxypropanal + H+ + NADH => 1,3-Propanediol + NAD+ in the cytoplasm. 1,3-propanediol dehydrogenase (EC 1.1.1.202), encoded by GL50803_13350-t26_1-p1 or GL50803_3593-t26_1-p1.
- ATP + Phosphate + Pyruvate => AMP + H+ + Phosphoenolpyruvate + Diphosphate in the cytoplasm. Pyruvate,phosphate dikinase. (EC 2.7.9.1), encoded by GL50803_9909-t26_1-p1.
Subsystem: Central Metabolism

- 2 H+ + Hydroxylamine + NADH => H2O + NAD+ + Ammonium in the cytoplasm. Hydroxylamine reductase (EC 1.7.99.1, 1.7.1.10), encoded by GL50803_3042-t26_1-p1.
- Nitrate + Reduced thioredoxin => H2O + Nitrite + Oxidized thioredoxin in the cytoplasm. NTRARz, encoded by GL50803_14521-t26_1-p1.
Subsystem: Nitrite metabolism

- Ferricytochrome b5 => Ferrocytochrome b5 in the cytoplasm. Ferrocytochrome b5 recycle, cytosol, encoded by GL50803_9089-t26_1-p1.
Subsystem: Cofactor recycling

- Oxidized flavoprotein (cytochrome P-450) + H+ + NADPH => Reduced flavoprotein (cytochrome P-450) + NADP+ in the cytoplasm. Cytochrome P-450 reductase, cytosol (EC 1.6.2.4), encoded by GL50803_15897-t26_1-p1.
- 5-Phospho-alpha-D-ribose 1-diphosphate + Thioguanine => 6-Thioguanosine monophosphate + Diphosphate in the cytoplasm. Thioguanine phosphoribosyltransferase (EC 2.4.2.8), encoded by GL50803_6436.
Subsystem: Drug metabolism - other enzymes

- ATP + N-Pantothenoylcysteine => N-((R)-4-Phosphopantothenoyl)-L-cysteine + ADP + H+ in the cytoplasm. ATP:pantothenoyl-L-cysteine 4'-phosphotransferase (EC 2.7.1.33), encoded by GL50803_5857-t26_1-p1.
- ATP + Pantetheine => ADP + H+ + Pantetheine 4'-phosphate in the cytoplasm. ATP:pantetheine 4'-phosphotransferase (EC 2.7.1.34, 2.7.1.33), encoded by GL50803_5857-t26_1-p1.
Subsystem: Pantothenate and CoA biosynthesis

- ATP + CoA + Octadecanoate (n-C18:0) => AMP + Diphosphate + Stearyl CoA n C180CoA in the cytoplasm. Fatty acid  CoA ligase  octadecanoate (EC 6.2.1.3), encoded by GL50803_9062-t26_1-p1.
- ATP + CoA + Tetradecanoate (n-C14:0) => AMP + Diphosphate + Tetradecanoyl-CoA (n-C14:0CoA) in the cytoplasm. Fatty acid  CoA ligase  tetradecanoate, encoded by GL50803_9062-t26_1-p1.
Subsystem: Fatty Acid Degradation

- CoA + 3-Oxoadipyl-CoA => Acetyl-CoA + Succinyl-CoA in the cytoplasm. 3-oxoadipyl-CoA thiolase (EC 2.3.1.16, 2.3.1.174), encoded by GL50803_3287-t26_1-p1.
Subsystem: Benzoate degradation

- Hydrogen peroxide + Reduced thioredoxin => 2 H2O + Oxidized thioredoxin in the cytoplasm. Hydrogen peroxide reductase (thioredoxin) (EC 1.11.1.16, 1.11.1.15), encoded by GL50803_14521-t26_1-p1.
Subsystem: Cofactor and Prosthetic Group Metabolism

- L-Arabinose + H+ + NADPH => L Arabinitol + NADP+ in the cytoplasm. Arabinose reductase (EC 1.1.1.2, 1.1.1.21), encoded by GL50803_7260-t26_1-p1 or GL50803_9008-t26_1-p1.
Subsystem: Pentose and glucuronate interconversions

- Farnesyl diphosphate + Isopentenyl diphosphate => Geranylgeranyl diphosphate + Diphosphate in the cytoplasm. Farnesyltranstransferase (EC 2.5.1.29), encoded by GL50803_6633-t26_1-p1.
- CoA + H+ + Hydroxymethylglutaryl CoA C27H39N7O20P3S => Acetoacetyl-CoA + Acetyl-CoA + H2O in the cytoplasm. Hydroxymethylglutaryl CoA synthase (EC 2.3.3.10), encoded by GL50803_13962-t26_1-p1.
Subsystem: Cholesterol metabolism

- H+ + NADPH + D-Xylose => NADP+ + Xylitol in the cytoplasm. Xylose reductase (EC 1.1.1.21, 1.1.1.307), encoded by GL50803_9008-t26_1-p1.
Subsystem: Xylose Metabolism

- 1,2-Dihydroxy-1,2-dihydrophenylacetyl-CoA + CoA + 2 H2O => (3S)-3-Hydroxyadipyl-CoA + Acetyl-CoA + Hydrogen + H+ in the cytoplasm. 1,2-Dihydroxy-1,2-dihydrophenylacetyl-CoA Hydratase/Isomerase/Ketothiolase complex, encoded by GL50803_3287-t26_1-p1.
Subsystem: Phenylacetyl-CoA pathway

- 4 Hydroxy 2 oxoglutarate => Glyoxylate + Pyruvate in the cytoplasm. 2-dehydro-3-deoxy-phosphogluconate aldolase (EC 4.1.3.16, 4.1.3.42), encoded by GL50803_113021-t26_1-p1.
- Glyoxylate + L-Serine => Glycine + Hydroxypyruvate in the cytoplasm. Serine-glyoxilate aminotransferase (EC 2.6.1.45), no gene assigned.
Subsystem: Glyoxylate and dicarboxylate metabolism

- Pyruvate + L-Serine => L-Alanine + Hydroxypyruvate in the cytoplasm. Serine-pyruvate aminotransferase (EC 2.6.1.51), encoded by GL50803_3313-t26_1-p1.
Subsystem: Alanine, aspartate and glutamate metabolism

- L-Arabinose + H+ + NADPH => L Arabinitol + NADP+ in the cytoplasm. Arabinose reductase (EC 1.1.1.2, 1.1.1.21), encoded by GL50803_7260-t26_1-p1.
Subsystem: Carbohydrates and related molecules

- UDP-N-acetyl-D-glucosamine => UDP N acetyl D galactosamine in the cytoplasm. UDP N acetylglucosamine 4 epimerase (EC 5.1.3.2, 5.1.3.7), encoded by GL50803_7982-t26_1-p1.
- Acetyl-CoA + D-Glucosamine 6-phosphate => N-Acetyl-D-glucosamine 6-phosphate + CoA + H+ in the cytoplasm. N acetylglucosamine 6 phosphate synthase (EC 2.3.1.4), encoded by GL50803_14651 or GL50803_14259-t26_1-p1.
Subsystem: Aminosugars metabolism

- L-alanine-L-glutamate + H2O => L-Alanine + L-Glutamate in the cytoplasm. L-alanyl-gamma-L-glutamate peptidase (EC 3.4.13.18), encoded by GL50803_15832-t26_1-p1 or GL50803_8407-t26_1-p1.
Subsystem: Murein Recycling

- ATP + Bicarbonate + Pyruvate => ADP + H+ + Oxaloacetate + Phosphate in the cytoplasm. Pyruvate carboxylase (EC 6.4.1.1), encoded by GL50803_113021-t26_1-p1.
- Dihydrolipoamide + NAD+ => H+ + Lipoamide + NADH in the cytoplasm. Pyruvate dehydrogenase (dihydrolipoamide dehydrogenase) reversible (EC 1.8.1.4), encoded by GL50803_33769-t26_1-p1.
Subsystem: TCA cycle

- ITP + Uridine => H+ + IDP + UMP in the cytoplasm. Uridine kinase (ITP:Uridine) (EC 2.7.1.48), encoded by GL50803_16549-t26_1-p1.
- H+ + IDP + Phosphoenolpyruvate => ITP + Pyruvate in the cytoplasm. Pyruvate kinase(5) (EC 2.7.1.40), encoded by GL50803_17143-t26_1-p1.
Subsystem: Pyrimidine metabolism

- 4-Hydroxybenzoate + All-trans-Octaprenyl diphosphate (5 repeating units) => 3 Hexaprenyl 4 hydroxybenzoate + Diphosphate in the cytoplasm. HBZOPT6, encoded by (GL50803_16675-t26_1-p1 and GL50803_17082-t26_1-p1) or GL50803_9382-t26_1-p1.
- 2-Octaprenyl-6-hydroxyphenol (5 repeating units) + S-Adenosyl-L-methionine => 2-Octaprenyl-6-methoxyphenol (5 repeating units) + S-Adenosyl-L-homocysteine + H+ in the cytoplasm. OHPHM6n, encoded by GL50803_14842-t26_1-p1.
Subsystem: Quinone Biosynthesis

- UDP-D-xylose => UDP-L-arabinose in the cytoplasm. UDP-L-arabinose 4-epimerase (EC 5.1.3.5), encoded by GL50803_7982-t26_1-p1.
Subsystem: Amino sugar and nucleotide sugar metabolism

- Malonyl CoA + Palmitoyl-CoA (n-C16:0CoA) => 3-Oxooctadecanoyl-CoA + CO2 + CoA in the cytoplasm. 3-oxoacyl-CoA synthase (18:0) (EC 2.3.1.199), encoded by GL50803_92729-t26_1-p1.
- 2 Ferrocytochrome b5 + 2 H+ + O2 + Stearoyl-CoA (n-C18:0CoA) => 2 Ferricytochrome b5 + 2 H2O + (9Z)-octadecenoyl-coa in the cytoplasm. Stearoyl-CoA delta9-desaturase (EC 1.14.19.1), encoded by GL50803_9089-t26_1-p1.
Subsystem: Biosynthesis of unsaturated fatty acids

- Carbon monoxide + FAD + H2O => CO2 + FADH2 in the cytoplasm. Carbon-monoxide:acceptor oxidoreductase, encoded by GL50803_3042-t26_1-p1 and GL50803_3042-t26_1-p1.
Subsystem: Methane metabolism

- 2 Reduced ferredoxin => 2 Oxidized ferredoxin + Hydrogen + 2 H+ in the cytoplasm. (FeFe)-hydrogenase, cytoplasm (EC 1.12.7.2, 1.12.99.-), encoded by GL50803_6304-t26_1-p1.
Subsystem: Pyruvate metabolism;Glyoxylate metabolism

- H2O + O2 + Sulfite => Hydrogen peroxide + H+ + Sulfate in the cytoplasm. Sulfite oxidase (EC 1.8.3.1), encoded by GL50803_9089-t26_1-p1.
Subsystem: Sulfur metabolism

- Choline + NAD+ => Betaine aldehyde + H+ + NADH in the cytoplasm. Choline dehydrogenase (EC 1.1.1.1), encoded by GL50803_13350-t26_1-p1 or GL50803_93358-t26_1-p1.
Subsystem: Other Amino Acid Metabolism

- ATP + Biotin + H+ => Biotinyl 5 AMP + Diphosphate in the cytoplasm. Biotin acetyl CoA carboxylase ligase (EC 6.3.4.11, 6.3.4.15, 6.3.4.10, 6.3.4.9, 6.2.1.11), encoded by GL50803_12082-t26_1-p1.
Subsystem: Biotin metabolism

- 2-Oxoglutarate + L-Tryptophan => L-Glutamate + Indolepyruvate in the cytoplasm. Tryptophan transaminase (EC 2.6.1.27), encoded by GL50803_12150-t26_1-p1.
Subsystem: Tryptophan metabolism

- 2 H+ + Alpha-D-Ribose 5-phosphate + Uracil => H2O + Pseudouridine 5 phosphate C9H11N2O9P in the cytoplasm. Pseudouridylate synthase, encoded by GL50803_1830-t26_1-p1.
Subsystem: Translation

- ATP + CoA + Glutarate => ADP + Glutaryl-CoA mitochondria + Phosphate in the cytoplasm. Glutaryl-CoA synthetase (EC 6.2.1.6), encoded by GL50803_13608-t26_1-p1.
Subsystem: Lysine metabolism

- L-Cysteine + 1-deoxy-D-xylulose + L-Tyrosine => 4-Hydroxy-benzyl alcohol + 4-Methyl-5-(2-hydroxyethyl)-thiazole + CO2 + H2O + H+ + Ammonium + Pyruvate in the cytoplasm. THZSN, encoded by GL50803_12853-t26_1-p1.
Subsystem: Thiamin Biosynthesis

- Carbamoyl phosphate + Ornithine => L-Citrulline + Phosphate in the cytoplasm. Ornithine carbamoyltransferase (EC 2.1.3.3), encoded by GL50803_10311-t26_1-p1.
Subsystem: Arginine and proline metabolism;Urea cycle and metabolism of amino groups

- ATP + FMN + 2 H+ => FAD + Diphosphate in the cytoplasm. ATP:FMN adenylyltransferase (EC 2.7.7.2), encoded by GL50803_16269-t26_1-p1.
Subsystem: Cofactor biosynthesis: Riboflavin biosynthesis

- R Acetoin + CoA + NAD+ => Acetaldehyde + Acetyl-CoA + H+ + NADH in the cytoplasm. Acetoin dehydrogenase, encoded by GL50803_3281-t26_1-p1.
Subsystem: Alternate Carbon, Butanediol Metabolism

- CoA + H2O => 2 H+ + Pantetheine 4'-phosphate + Adenosine 3',5'-bisphosphate in the cytoplasm. Acyl Carrier Protein Synthase (EC 3.6.1.-), encoded by GL50803_17265 or GL50803_103059 or GL50803_100906 or GL50803_16804 or GL50803_17243 or GL50803_4328 or GL50803_7989 or GL50803_101138 or GL50803_135231 or GL50803_14212 or GL50803_17438 or GL50803_17583 or GL50803_5631 or GL50803_94440 or GL50803_10538 or GL50803_111950 or GL50803_16310 or GL50803_40496 or GL50803_8172.
Subsystem: Vitamins and Cofactor Biosynthesis

- H2O + Lidocaine => 2,6-Dimethylaniline + N,N-Diethylglycine + H+ in the extracellular. Lidocaine amidohydrolase (EC 3.1.1.1), encoded by GL50803_90418.
Subsystem: Drug metabolism - cytochrome P450

- H2O + Phenylacetyl-CoA => CoA + Phenylacetic acid in the cytoplasm. Phenylacetyl CoA thioesterase (EC 3.1.2.-, 3.1.2.23, 3.1.2.20), encoded by GL50803_14828.
- 3 Nitrotyramine + H2O + O2 => 4 Hydroxy 3 Nitro Phenylacetaldehyde + Hydrogen peroxide + Ammonium in the extracellular. 3 Nitrotyramine oxygen oxidoreductase deaminating  flavin containing   periplasm, encoded by GL50803_12820-t26_1-p1.
Subsystem: Aromatic Acid Breakdown

- 2,5-Diaminopyrimidine nucleoside triphosphate + 4 H+ => 2,5-Diamino-6-(5-triphosphoryl-3,4-trihydroxy-2-oxopentyl)- amino-4-oxopyrimidine in the cytoplasm. GTP 7,8-8,9-dihydrolase Folate biosynthesis EC:3.5.4.16, encoded by GL50803_4355.
Subsystem: TETRAHYDROBIOPTERIN METABOLISM

- (S)-2-Aminobutanoate + 2-Oxoglutarate => 2-Oxobutanoate + L-Glutamate in the cytoplasm. Alanine Transaminase (EC 2.6.1.42), encoded by GL50803_6184.
Subsystem: UREA CYCLE

- 6-Pyruvoyl-5,6,7,8-tetrahydropterin + 2 H+ + 2 NADPH => 2 NADP+ + Tetrahydrobiopterin in the cytoplasm. Sepiapterin reductase (EC 1.1.1.153), encoded by GL50803_7533.
- 5-Methyltetrahydrofolate + 6,7-Dihydrobiopterin => H+ + 5,10-Methylenetetrahydrofolate + Tetrahydrobiopterin in the cytoplasm. 6,7-dihydropteridine reduction, no gene assigned.
Subsystem: Tetrahydrobiopterin

- H+ + UDP-D-glucuronate => CO2 + UDP-D-xylose in the cytoplasm. UDP-D-glucuronate decarboxylase (EC 4.1.1.35), encoded by GL50803_7982.
Subsystem: Nucleotide sugar metabolism

- H2O + 1-phosphatidyl-1D-myo-inositol 3-phosphate(3-) => 1-phosphatidyl-1D-myo-inositol(1-) + Phosphate in the cytoplasm. Phosphatidylinositol-3-phosphate 3-phosphatase (EC 3.1.3.64, 3.1.3.67), encoded by GL50803_8210 or GL50803_13875.
Subsystem: PHOSPHATIDYLINOSITOL PHOSPHATE METABOLISM

- Hydrogen cyanide + Thiosulfate => H+ + Sulfite + Thiocyanate in the cytoplasm. Cyanide sulfurtransferase (EC 2.8.1.1), encoded by GL50803_10783.
Subsystem: Sulfite metabolism

- 3-(4-Hydroxyphenyl)pyruvate => 2-Hydroxy-3-(4-hydroxyphenyl)propenoate in the cytoplasm. 3-(4-Hydroxyphenyl)pyruvate keto-enol-isomerase (EC 5.3.2.1, 5.3.2.6), encoded by GL50803_12091.
Subsystem: Tyrosine metabolism

- 2-Oxoglutarate + O2 + L-Proline => Trans 4 Hydroxy L proline + CO2 + Succinate in the cytoplasm. Prolyl 4-hydroxylase (EC 1.14.11.2), encoded by GL50803_17492.
Subsystem: Amino acid metabolism: Proline and Arginine metabolism

- Fe2+ + Protoporphyrin => H+ + Protoheme C34H30FeN4O4 in the cytoplasm. Heme B synthesis reaction (EC 4.99.1.1), encoded by GL50803_32911.
Subsystem: Coenzymes and prosthetic groups

- N-[(R)-pantothenoyl]-L-cysteinate + ATP => N-((R)-4-Phosphopantothenoyl)-L-cysteine + ADP + H+ in the cytoplasm. ATP:pantothenate 4-phosphotransferase Pantothenate and CoA biosynthesis EC:2.7.1.33, encoded by GL50803_5857.
Subsystem: CoA Catabolism

- L-Asparagine + H2O => L-Aspartate + Ammonium in the extracellular. L asparaginase  extracellular (EC 3.5.1.1, 3.5.5.4, 3.5.1.38), encoded by GL50803_7865 or GL50803_14547.
Subsystem: Asparagine metabolism

- CO2 + H2O => H+ + Bicarbonate in the extracellular. HCO3 equilibration reaction, extracellular (EC 4.2.1.1), encoded by GL50803_9259.
Subsystem: Urea cycle/amino group metabolism

- ATP [cytoplasm] + H2O [cytoplasm] + Ornithine [extracellular] => ADP [cytoplasm] + H+ [cytoplasm] + Ornithine [cytoplasm] + Phosphate [cytoplasm]. Ornithine transport via ABC system (EC 3.6.3.21), no gene assigned.
Subsystem: ORN transport

- L-Malate + NADP+ => H+ + NADPH + Oxaloacetate in the cytoplasm. MDHy (EC 1.1.1.299, 1.1.1.82), no gene assigned.
- H+ + NADH + Oxaloacetate => L-Malate + NAD+ in the cytoplasm. MDHi2 (EC 1.1.1.299, 1.1.1.37), no gene assigned.
Subsystem: Vitamins & Cofactor Biosynthesis

- ATP + CoA + Decanoate (n-C10:0) => AMP + Decanoyl-CoA (n-C10:0CoA) + Diphosphate in the cytoplasm. Butyrate Coenzyme A Ligase, no gene assigned.
Subsystem: Fatty acid synthesis

- Phosphoenolpyruvate [cytoplasm] + D-Sorbitol [extracellular] => Pyruvate [cytoplasm] + D-Sorbitol 6-phosphate [cytoplasm]. D-sorbitol transport via PEP:Pyr PTS, no gene assigned.
Subsystem: PEP-dependent transporter

- Acetyl phosphate + H2O => Acetate + H+ + Phosphate in the cytoplasm. Acylphosphatase (2) (EC 3.6.1.7), no gene assigned.
Subsystem: Pyruvate Met

- ATP + H2O => ADP + Chlorophyllide a + H+ + Phosphate in the cytoplasm. Chlorophyllide a transport via ABC system, thylakoid lumen, encoded by GL50803_115052-t26_1-p1.
- ATP + H2O => ADP + Chlorophyllide a + H+ + Phosphate in the cytoplasm. Chlorophyllide a transport via ABC system, thylakoid lumen, encoded by GL50803_115052-t26_1-p1.
Subsystem: Transport, thylakoid lumen

- ATP + CoA + Itaconate => ADP + Itaconyl CoA + Phosphate in the cytoplasm. Itaconate  CoA ligase  ADP forming   mitochondrial (EC 6.2.1.5), encoded by GL50803_13608.
Subsystem: C5-Branched dibasic acid metabolism

- 4-Phospho-L-aspartate + H+ + NADPH => L-Aspartate 4-semialdehyde + NADP+ + Phosphate in the cytoplasm. Aspartate-semialdehyde dehydrogenase (EC 1.2.1.11), encoded by GL50803_7661.
- L-Aspartate 4-semialdehyde + H+ + NADPH => L-Homoserine + NADP+ in the cytoplasm. Homoserine dehydrogenase (EC 1.1.1.3), no gene assigned.
Subsystem: Glycine, serine and threonine metabolism;Lysine biosynthesis

- ATP [cytoplasm] + H2O [cytoplasm] + Tungstate [extracellular] => ADP [cytoplasm] + H+ [cytoplasm] + Phosphate [cytoplasm] + Tungstate [cytoplasm]. Tungstate transport via ABC system (periplasm) (EC 3.6.3.55), encoded by GL50803_9741-t26_1-p1.
- ATP [cytoplasm] + Fe(III)dicitrate [extracellular] + H2O [cytoplasm] => ADP [cytoplasm] + 2 Citrate [cytoplasm] + Iron (Fe3+) [cytoplasm] + H+ [cytoplasm] + Phosphate [cytoplasm]. Iron transport from ferric-dicitrate via ABC system (periplasm), encoded by GL50803_16605-t26_1-p1.
Subsystem: Inorganic Ion Transport and Metabolism

- Dimethylallyl diphosphate + Isopentenyl diphosphate => Geranyl diphosphate + H+ + Diphosphate in the cytoplasm. Geranyl pyrophosphate synthase, chloroplast (EC 2.5.1.1), encoded by GL50803_6633.
Subsystem: Biosynthesis of steroids

- D-Erythrose 4-phosphate + D-Xylulose 5-phosphate => Beta-D-Fructose 6-phosphate + Glyceraldehyde 3-phosphate in the cytoplasm. Transketolase 2 (EC 2.2.1.1), encoded by GL50803_9704-t26_1-p1.
Subsystem: Pentose phosphate pathway;Carbon fixation

- 5-Formyltetrahydrofolate + ATP + H+ => ADP + 5,10-Methenyltetrahydrofolate + Phosphate in the cytoplasm. 5-Formyltetrahydrofolate cyclo-ligase (ADP-forming) (EC 6.3.3.2), encoded by GL50803_88392.
Subsystem: One carbon pool by folate

- H+ + Bicarbonate => CO2 + H2O in the cytoplasm. Carbonate dehydratase (HCO3 equilibration reaction), irreversible, chloroplast (EC 4.2.1.1), encoded by GL50803_9259.
- H+ + NADPH + Oxaloacetate => L-Malate + NADP+ in the cytoplasm. Malate dehydrogenase (NADP+) (EC 1.1.1.299, 1.1.1.82), encoded by GL50803_3331-t26_1-p1.
Subsystem: Carbon fixation

- L-Glutamate + Phenylpyruvate => 2-Oxoglutarate + L-Phenylalanine in the cytoplasm. L-Phenylalanine:2-oxoglutarate aminotransferase, chloroplast (EC 2.6.1.9, 2.6.1.57, 2.6.1.5, 2.6.1.1), encoded by GL50803_91056-t26_1-p1.
Subsystem: Phenylalanine, tyrosine and tryptophan biosynthesis

- CoA + 2 Oxidized ferredoxin + 3 H+ + Pyruvate => Acetyl-CoA + CO2 + 2 Reduced ferredoxin in the cytoplasm. Pyruvate synthase (EC 1.2.7.1, 1.2.7.11), encoded by GL50803_17063-t26_1-p1.
Subsystem: Pyruvate metabolism;CO2 fixation

- Fe2+ + Protoporphyrin => Protoheme C34H30FeN4O4 in the cytoplasm. Ferrochelatase (EC 4.99.1.1), encoded by GL50803_32911.
Subsystem: Porphyrin and chlorophyll metabolism

- L-Asparagine + H2O + H+ => L-Aspartate + Ammonium in the cytoplasm. Asparaginase (EC 3.5.1.1, 3.5.5.4, 3.5.1.38), encoded by GL50803_7865 or GL50803_14547.
Subsystem: Alanine and aspartate metabolism;Nitrogen metabolism

- CMP-N-acetylneuraminate + Ganglioside GM3 (homo sapiens) => CMP + GD3 (homo sapiens) + H+ in the cytoplasm. Alpha-N-Acetylneuraminate Alpha-2, 8-Sialyltransferase not specific to homo sapiens, no gene assigned.
- Ganglioside GM3 (homo sapiens) + H2O => N-Acetylneuraminate + Galactosyl glucosyl ceramide in the cytoplasm. Exo-Alpha-Sialidase not specific to homo sapiens, no gene assigned.
Subsystem: Glycosphingolipid metabolism

- 6 Reduced ferredoxin + 7 H+ + Sulfite => 6 Oxidized ferredoxin + 3 H2O + Hydrogen sulfide in the cytoplasm. Ferredoxin-sulfite reductase, no gene assigned.
Subsystem: Amino acid metabolism: Cysteine and Methionine metabolism

- 3 H2O + Hydrogen sulfide + 3 NADP+ => 4 H+ + 3 NADPH + Sulfite in the cytoplasm. Sulfite reductase  NADPH2 (EC 1.8.1.2), no gene assigned.
Subsystem: Phosphate and sulfur

- (R)-3-Hydroxydecanoyl-[acyl-carrier protein] + CoA => Acyl carrier protein + (R)-Hydroxydecanoyl-CoA in the cytoplasm. 3 Hydroxyacyl ACPCoA Transacylase, no gene assigned.
- 3-Oxodecanoyl-CoA + H+ + NADPH => (R)-Hydroxydecanoyl-CoA + NADP+ in the cytoplasm. 3R  3 Hydroxyacyl CoANADP oxidoreductase (EC 1.1.1.36), no gene assigned.
Subsystem: PHAs Metabolism

- S-Adenosyl-L-methionine + 5,6,7,8-Tetrahydrofolate => 5-Methyltetrahydrofolate + S-Adenosyl-L-homocysteine in the cytoplasm. Histamine N-Methyltransferase, no gene assigned.
Subsystem: Methionine and cysteine metabolism

- L-Homoserine + O-Phospho-L-serine => O-Phospho-L-homoserine + L-Serine in the cytoplasm. Phosphoserine:homoserine phosphotransferase, no gene assigned.
Subsystem: Amino Acid Metabolism

- H2O + Phosphatidylcholine(18:1(9Z)/18:3(6Z,9Z,12Z)) => 1-18:1(9Z)-2-lysophosphatidylcholine + H+ + Gamma-linolenic acid in the cytoplasm. Phospholipase A2 (18:1(9Z)/18:3(6Z,9Z,12Z)) (phosphatidylcholine), no gene assigned.
Subsystem: Fatty acid biosynthesis: Long chain omega-3 synthesis

- Acetyl-CoA + 9 H+ + 3 Malonyl CoA + 6 NADPH => 3 CO2 + 3 CoA + 3 H2O + 6 NADP+ + Octanoyl-CoA (n-C8:0CoA) in the cytoplasm. Fatty acyl CoA synthase  n C80CoA   lumped reaction (EC 2.3.1.86), no gene assigned.
Subsystem: Fatty acid elongation

- Sodium [cytoplasm] + Sulfite [cytoplasm] => Sodium [extracellular] + Sulfite [extracellular]. HMR 3951, no gene assigned.
Subsystem: Secondary transporters

- O2 + L-Phenylalanine + Tetrahydrobiopterin => 6,7-Dihydrobiopterin + H2O + L-Tyrosine in the cytoplasm. L-Phenylalanine,tetrahydrobiopterin:oxygen oxidoreductase (4-hydroxylating) Phenylalanine, tyrosine and tryptophan biosynthesis EC:1.14.16.1 (EC 1.14.16.4), no gene assigned.
Subsystem: Homogentisate Pathway

- 2 H2O + Ammonium + 0.5 O2 + Pyridoxal => 2 Hydrogen peroxide + Pyridoxamine in the cytoplasm. Pyridoxal oxidase (EC 1.4.3.5), no gene assigned.
Subsystem: Pyridoxine Metabolism

- 1,2-Diacyl-sn-glycerol(16:1(9Z)/14:0) + Phosphatidylethanolamine(18:0/18:2(9Z,12Z)) => 1-Acyl-sn-glycero-3-phosphoethanolamine (n-C18:0) + Triacylglycerol (16:1(9Z)/14:0/18:2(9Z,12Z)) in the cytoplasm. Phospholipid: diacylglycerol acyltransferase (16:1(9Z)/14:0/18:2(9Z,12Z)), no gene assigned.
Subsystem: Triacylglycerol biosynthesis

- Rtotal c + CoA => Rtotalcoa c in the cytoplasm. R group coenzyme a ligase, no gene assigned.
Subsystem: R Group Synthesis